# Metabolic pathways - Paenibacillus polymyxa E681 (part 1 of 7)
KEGG pathway ppy01100
Organism: Paenibacillus polymyxa E681 (Prokaryotes > Bacteria > Bacilli > Paenibacillus)
Projected from a reference pathway through KEGG orthologs, so not all of it need apply to this organism.
Class: Pathway map

Fatty acid biosynthesis, elongation (module M00083, complete in this genome):
(1) Acetyl-[acyl-carrier protein] + Malonyl-[acyl-carrier protein] <=> Acetoacetyl-[acp]. Acetyl-[acyl-carrier protein] + Malonyl-[acyl-carrier protein] <=> Acetoacetyl-[acp] + CO2 + Acyl-carrier protein (R04355, EC 2.3.1.179). Catalysed by 3-oxoacyl-[acyl-carrier-protein] synthase II: fusC (PPE_00081), PPE_01747, PPE_01851.
(2) Acetoacetyl-[acp] <=> (3R)-3-Hydroxybutanoyl-[acyl-carrier protein]. (3R)-3-Hydroxybutanoyl-[acyl-carrier protein] + NADP+ <=> Acetoacetyl-[acp] + NADPH + H+ (R04533, EC 1.1.1.100). Catalysed by 3-oxoacyl-[acyl-carrier protein] reductase: PPE_01849, PPE_01953, PPE_02490, fabG (PPE_03909), PPE_04777, PPE_04783, PPE_04871.
(3) (3R)-3-Hydroxybutanoyl-[acyl-carrier protein] <=> But-2-enoyl-[acyl-carrier protein]. (3R)-3-Hydroxybutanoyl-[acyl-carrier protein] <=> But-2-enoyl-[acyl-carrier protein] + H2O (R04428, EC 4.2.1.59). Catalysed by 3-hydroxyacyl-[acyl-carrier-protein] dehydratase: fusB (PPE_00082), PPE_04442.
(4) But-2-enoyl-[acyl-carrier protein] <=> Butyryl-[acp]. Butyryl-[acp] + NAD+ <=> But-2-enoyl-[acyl-carrier protein] + NADH + H+ (R04429, EC 1.3.1.9). Catalysed by enoyl-[acyl-carrier protein] reductase I: fusG (PPE_00077); enoyl-[acyl-carrier protein] reductase / trans-2-enoyl-CoA reductase (NAD+): PPE_01659, PPE_03475. Alternatively: Butyryl-[acp] + NADP+ <=> But-2-enoyl-[acyl-carrier protein] + NADPH + H+ (R04430, EC 1.3.1.10). Catalysed by enoyl-[acyl-carrier protein] reductase I: fusG.
(5) Butyryl-[acp] + Malonyl-[acyl-carrier protein] <=> 3-Oxohexanoyl-[acp]. Butyryl-[acp] + Malonyl-[acyl-carrier protein] <=> 3-Oxohexanoyl-[acp] + CO2 + Acyl-carrier protein (R04952, EC 2.3.1.179). Catalysed by 3-oxoacyl-[acyl-carrier-protein] synthase II: fusC, PPE_01747, PPE_01851.
(6) 3-Oxohexanoyl-[acp] <=> (3R)-3-Hydroxyhexanoyl-[acyl-carrier protein]. (3R)-3-Hydroxyhexanoyl-[acyl-carrier protein] + NADP+ <=> 3-Oxohexanoyl-[acp] + NADPH + H+ (R04953, EC 1.1.1.100). Catalysed by 3-oxoacyl-[acyl-carrier protein] reductase: PPE_01849, PPE_01953, PPE_02490, fabG, PPE_04777, PPE_04783, PPE_04871.
(7) (3R)-3-Hydroxyhexanoyl-[acyl-carrier protein] <=> trans-Hex-2-enoyl-[acp]. (3R)-3-Hydroxyhexanoyl-[acyl-carrier protein] <=> trans-Hex-2-enoyl-[acp] + H2O (R04954, EC 4.2.1.59). Catalysed by 3-hydroxyacyl-[acyl-carrier-protein] dehydratase: fusB, PPE_04442.
(8) trans-Hex-2-enoyl-[acp] <=> Hexanoyl-[acp]. Hexanoyl-[acp] + NAD+ <=> trans-Hex-2-enoyl-[acp] + NADH + H+ (R04955, EC 1.3.1.9). Catalysed by enoyl-[acyl-carrier protein] reductase I: fusG; enoyl-[acyl-carrier protein] reductase / trans-2-enoyl-CoA reductase (NAD+): PPE_01659, PPE_03475. Alternatively: Hexanoyl-[acp] + NADP+ <=> trans-Hex-2-enoyl-[acp] + NADPH + H+ (R04956, EC 1.3.1.10). Catalysed by enoyl-[acyl-carrier protein] reductase I: fusG.
(9) Hexanoyl-[acp] + Malonyl-[acyl-carrier protein] <=> 3-Oxooctanoyl-[acp]. Hexanoyl-[acp] + Malonyl-[acyl-carrier protein] <=> 3-Oxooctanoyl-[acp] + CO2 + Acyl-carrier protein (R04957, EC 2.3.1.179). Catalysed by 3-oxoacyl-[acyl-carrier-protein] synthase II: fusC, PPE_01747, PPE_01851.
(10) 3-Oxooctanoyl-[acp] <=> (3R)-3-Hydroxyoctanoyl-[acyl-carrier protein]. (3R)-3-Hydroxyoctanoyl-[acyl-carrier protein] + NADP+ <=> 3-Oxooctanoyl-[acp] + NADPH + H+ (R04536, EC 1.1.1.100). Catalysed by 3-oxoacyl-[acyl-carrier protein] reductase: PPE_01849, PPE_01953, PPE_02490, fabG, PPE_04777, PPE_04783, PPE_04871.
(11) (3R)-3-Hydroxyoctanoyl-[acyl-carrier protein] <=> trans-Oct-2-enoyl-[acp]. (3R)-3-Hydroxyoctanoyl-[acyl-carrier protein] <=> trans-Oct-2-enoyl-[acp] + H2O (R04537, EC 4.2.1.59). Catalysed by 3-hydroxyacyl-[acyl-carrier-protein] dehydratase: fusB, PPE_04442.
(12) trans-Oct-2-enoyl-[acp] <=> Octanoyl-[acp]. Octanoyl-[acp] + NAD+ <=> trans-Oct-2-enoyl-[acp] + NADH + H+ (R04958, EC 1.3.1.9). Catalysed by enoyl-[acyl-carrier protein] reductase I: fusG; enoyl-[acyl-carrier protein] reductase / trans-2-enoyl-CoA reductase (NAD+): PPE_01659, PPE_03475. Alternatively: Octanoyl-[acp] + NADP+ <=> trans-Oct-2-enoyl-[acp] + NADPH + H+ (R04959, EC 1.3.1.10). Catalysed by enoyl-[acyl-carrier protein] reductase I: fusG.
(13) Octanoyl-[acp] + Malonyl-[acyl-carrier protein] <=> 3-Oxodecanoyl-[acp]. Octanoyl-[acp] + Malonyl-[acyl-carrier protein] <=> 3-Oxodecanoyl-[acp] + CO2 + Acyl-carrier protein (R04960, EC 2.3.1.179). Catalysed by 3-oxoacyl-[acyl-carrier-protein] synthase II: fusC, PPE_01747, PPE_01851.
(14) 3-Oxodecanoyl-[acp] <=> (3R)-3-Hydroxydecanoyl-[acyl-carrier protein]. (3R)-3-Hydroxydecanoyl-[acyl-carrier protein] + NADP+ <=> 3-Oxodecanoyl-[acp] + NADPH (R04534, EC 1.1.1.100). Catalysed by 3-oxoacyl-[acyl-carrier protein] reductase: PPE_01849, PPE_01953, PPE_02490, fabG, PPE_04777, PPE_04783, PPE_04871.
(15) (3R)-3-Hydroxydecanoyl-[acyl-carrier protein] <=> trans-Dec-2-enoyl-[acp]. (3R)-3-Hydroxydecanoyl-[acyl-carrier protein] <=> trans-Dec-2-enoyl-[acp] + H2O (R04535, EC 4.2.1.59). Catalysed by 3-hydroxyacyl-[acyl-carrier-protein] dehydratase: fusB, PPE_04442.
(16) trans-Dec-2-enoyl-[acp] <=> Decanoyl-[acp]. Decanoyl-[acp] + NAD+ <=> trans-Dec-2-enoyl-[acp] + NADH + H+ (R04961, EC 1.3.1.9). Catalysed by enoyl-[acyl-carrier protein] reductase I: fusG; enoyl-[acyl-carrier protein] reductase / trans-2-enoyl-CoA reductase (NAD+): PPE_01659, PPE_03475. Alternatively: Decanoyl-[acp] + NADP+ <=> trans-Dec-2-enoyl-[acp] + NADPH + H+ (R04962, EC 1.3.1.10). Catalysed by enoyl-[acyl-carrier protein] reductase I: fusG.
(17) Decanoyl-[acp] + Malonyl-[acyl-carrier protein] <=> 3-Oxododecanoyl-[acp]. Decanoyl-[acp] + Malonyl-[acyl-carrier protein] <=> 3-Oxododecanoyl-[acp] + CO2 + Acyl-carrier protein (R04963, EC 2.3.1.179). Catalysed by 3-oxoacyl-[acyl-carrier-protein] synthase II: fusC, PPE_01747, PPE_01851.
(18) 3-Oxododecanoyl-[acp] <=> (3R)-3-Hydroxydodecanoyl-[acyl-carrier protein]. (3R)-3-Hydroxydodecanoyl-[acyl-carrier protein] + NADP+ <=> 3-Oxododecanoyl-[acp] + NADPH + H+ (R04964, EC 1.1.1.100). Catalysed by 3-oxoacyl-[acyl-carrier protein] reductase: PPE_01849, PPE_01953, PPE_02490, fabG, PPE_04777, PPE_04783, PPE_04871.
(19) (3R)-3-Hydroxydodecanoyl-[acyl-carrier protein] <=> trans-Dodec-2-enoyl-[acp]. (3R)-3-Hydroxydodecanoyl-[acyl-carrier protein] <=> trans-Dodec-2-enoyl-[acp] + H2O (R04965, EC 4.2.1.59). Catalysed by 3-hydroxyacyl-[acyl-carrier-protein] dehydratase: fusB, PPE_04442.
(20) trans-Dodec-2-enoyl-[acp] <=> Dodecanoyl-[acyl-carrier protein]. Dodecanoyl-[acyl-carrier protein] + NAD+ <=> trans-Dodec-2-enoyl-[acp] + NADH + H+ (R04724, EC 1.3.1.9). Catalysed by enoyl-[acyl-carrier protein] reductase I: fusG; enoyl-[acyl-carrier protein] reductase / trans-2-enoyl-CoA reductase (NAD+): PPE_01659, PPE_03475. Alternatively: Dodecanoyl-[acyl-carrier protein] + NADP+ <=> trans-Dodec-2-enoyl-[acp] + NADPH + H+ (R04725, EC 1.3.1.10). Catalysed by enoyl-[acyl-carrier protein] reductase I: fusG.
(21) Dodecanoyl-[acyl-carrier protein] + Malonyl-[acyl-carrier protein] <=> 3-Oxotetradecanoyl-[acp]. Dodecanoyl-[acyl-carrier protein] + Malonyl-[acyl-carrier protein] <=> 3-Oxotetradecanoyl-[acp] + CO2 + Acyl-carrier protein (R04726, EC 2.3.1.179). Catalysed by 3-oxoacyl-[acyl-carrier-protein] synthase II: fusC, PPE_01747, PPE_01851.
(22) 3-Oxotetradecanoyl-[acp] <=> (3R)-3-Hydroxytetradecanoyl-[acyl-carrier protein]. (3R)-3-Hydroxytetradecanoyl-[acyl-carrier protein] + NADP+ <=> 3-Oxotetradecanoyl-[acp] + NADPH + H+ (R04566, EC 1.1.1.100). Catalysed by 3-oxoacyl-[acyl-carrier protein] reductase: PPE_01849, PPE_01953, PPE_02490, fabG, PPE_04777, PPE_04783, PPE_04871.
(23) (3R)-3-Hydroxytetradecanoyl-[acyl-carrier protein] <=> trans-Tetradec-2-enoyl-[acp]. (3R)-3-Hydroxytetradecanoyl-[acyl-carrier protein] <=> trans-Tetradec-2-enoyl-[acp] + H2O (R04568, EC 4.2.1.59). Catalysed by 3-hydroxyacyl-[acyl-carrier-protein] dehydratase: fusB, PPE_04442.
(24) trans-Tetradec-2-enoyl-[acp] <=> Tetradecanoyl-[acp]. Tetradecanoyl-[acp] + NAD+ <=> trans-Tetradec-2-enoyl-[acp] + NADH + H+ (R04966, EC 1.3.1.9). Catalysed by enoyl-[acyl-carrier protein] reductase I: fusG; enoyl-[acyl-carrier protein] reductase / trans-2-enoyl-CoA reductase (NAD+): PPE_01659, PPE_03475. Alternatively: Tetradecanoyl-[acp] + NADP+ <=> trans-Tetradec-2-enoyl-[acp] + NADPH + H+ (R04967, EC 1.3.1.10). Catalysed by enoyl-[acyl-carrier protein] reductase I: fusG.
(25) Tetradecanoyl-[acp] + Malonyl-[acyl-carrier protein] <=> 3-Oxohexadecanoyl-[acp]. Tetradecanoyl-[acp] + Malonyl-[acyl-carrier protein] <=> 3-Oxohexadecanoyl-[acp] + CO2 + Acyl-carrier protein (R04968, EC 2.3.1.179). Catalysed by 3-oxoacyl-[acyl-carrier-protein] synthase II: fusC, PPE_01747, PPE_01851.
(26) 3-Oxohexadecanoyl-[acp] <=> (3R)-3-Hydroxypalmitoyl-[acyl-carrier protein]. (3R)-3-Hydroxypalmitoyl-[acyl-carrier protein] + NADP+ <=> 3-Oxohexadecanoyl-[acp] + NADPH + H+ (R04543, EC 1.1.1.100). Catalysed by 3-oxoacyl-[acyl-carrier protein] reductase: PPE_01849, PPE_01953, PPE_02490, fabG, PPE_04777, PPE_04783, PPE_04871.
(27) (3R)-3-Hydroxypalmitoyl-[acyl-carrier protein] <=> trans-Hexadec-2-enoyl-[acp]. (3R)-3-Hydroxypalmitoyl-[acyl-carrier protein] <=> trans-Hexadec-2-enoyl-[acp] + H2O (R04544, EC 4.2.1.59). Catalysed by 3-hydroxyacyl-[acyl-carrier-protein] dehydratase: fusB, PPE_04442.
(28) trans-Hexadec-2-enoyl-[acp] <=> Hexadecanoyl-[acp]. Hexadecanoyl-[acp] + NAD+ <=> trans-Hexadec-2-enoyl-[acp] + NADH + H+ (R04969, EC 1.3.1.9). Catalysed by enoyl-[acyl-carrier protein] reductase I: fusG; enoyl-[acyl-carrier protein] reductase / trans-2-enoyl-CoA reductase (NAD+): PPE_01659, PPE_03475. Alternatively: Hexadecanoyl-[acp] + NADP+ <=> trans-Hexadec-2-enoyl-[acp] + NADPH + H+ (R04970, EC 1.3.1.10). Catalysed by enoyl-[acyl-carrier protein] reductase I: fusG.

Citrate cycle (TCA cycle, Krebs cycle) (module M00009, complete in this genome):
(1) Acetyl-CoA + Oxaloacetate <=> Citrate. Citrate + CoA <=> Acetyl-CoA + H2O + Oxaloacetate (R00351, EC 2.3.3.5). Catalysed by 2-methylcitrate synthase: PPE_01586.
(2) Citrate <=> Isocitrate. Citrate <=> cis-Aconitate + H2O (R01325, EC 4.2.1.3). Catalysed by aconitate hydratase A / 2-methylisocitrate dehydratase: PPE_00714. Then: Isocitrate <=> cis-Aconitate + H2O (R01900, EC 4.2.1.3). Catalysed by aconitate hydratase A / 2-methylisocitrate dehydratase: PPE_00714. Alternatively: Citrate <=> Isocitrate (R01324, EC 4.2.1.3). Catalysed by aconitate hydratase A / 2-methylisocitrate dehydratase: PPE_00714.
(3) Isocitrate <=> 2-Oxoglutarate. Isocitrate + NADP+ <=> Oxalosuccinate + NADPH + H+ (R01899, EC 1.1.1.42). Catalysed by isocitrate dehydrogenase: PPE_01587. Then: Oxalosuccinate <=> 2-Oxoglutarate + CO2 (R00268, EC 1.1.1.42). Catalysed by isocitrate dehydrogenase: PPE_01587. Alternatively: Isocitrate + NADP+ <=> 2-Oxoglutarate + CO2 + NADPH + H+ (R00267, EC 1.1.1.42). Catalysed by isocitrate dehydrogenase: PPE_01587.
(4) 2-Oxoglutarate + Enzyme N6-(lipoyl)lysine => [Dihydrolipoyllysine-residue succinyltransferase] S-succinyldihydrolipoyllysine. 2-Oxoglutarate + Thiamin diphosphate <=> 3-Carboxy-1-hydroxypropyl-ThPP + CO2 (R00621, EC 1.2.4.2). Catalysed by 2-oxoglutarate dehydrogenase E1 component: PPE_01349. Then: 3-Carboxy-1-hydroxypropyl-ThPP + Enzyme N6-(lipoyl)lysine <=> [Dihydrolipoyllysine-residue succinyltransferase] S-succinyldihydrolipoyllysine + Thiamin diphosphate (R03316, EC 1.2.4.2). Catalysed by 2-oxoglutarate dehydrogenase E1 component: PPE_01349. Alternatively: 2-Oxoglutarate + Enzyme N6-(lipoyl)lysine <=> [Dihydrolipoyllysine-residue succinyltransferase] S-succinyldihydrolipoyllysine + CO2 (R01700, EC 1.2.4.2). Catalysed by 2-oxoglutarate dehydrogenase E1 component: PPE_01349.
(5) [Dihydrolipoyllysine-residue succinyltransferase] S-succinyldihydrolipoyllysine => Succinyl-CoA + Enzyme N6-(dihydrolipoyl)lysine. Succinyl-CoA + Enzyme N6-(dihydrolipoyl)lysine <=> CoA + [Dihydrolipoyllysine-residue succinyltransferase] S-succinyldihydrolipoyllysine (R02570, EC 2.3.1.61). Catalysed by 2-oxoglutarate dehydrogenase E2 component (dihydrolipoamide succinyltransferase): PPE_01350.
(6) Enzyme N6-(dihydrolipoyl)lysine <=> Enzyme N6-(lipoyl)lysine. Enzyme N6-(dihydrolipoyl)lysine + NAD+ <=> Enzyme N6-(lipoyl)lysine + NADH + H+ (R07618, EC 1.8.1.4). Catalysed by dihydrolipoyl dehydrogenase: PPE_01610, PPE_02529, PPE_02823.
(7) Succinyl-CoA <=> Succinate. ATP + Succinate + CoA <=> ADP + Orthophosphate + Succinyl-CoA (R00405, EC 6.2.1.5). Catalysed by succinyl-CoA synthetase alpha subunit: PPE_01874; succinyl-CoA synthetase beta subunit: sucC (PPE_01873).
(8) Succinate <=> Fumarate. Quinone + Succinate <=> Hydroquinone + Fumarate (R02164, EC 1.3.5.1). Catalysed by succinate dehydrogenase flavoprotein subunit: sdhA (PPE_03868); succinate dehydrogenase iron-sulfur subunit: PPE_03867; succinate dehydrogenase cytochrome b subunit: PPE_03869.
(9) Fumarate <=> (S)-Malate. (S)-Malate <=> Fumarate + H2O (R01082, EC 4.2.1.2). Catalysed by fumarate hydratase, class II: fumC (PPE_02449).
(10) (S)-Malate <=> Oxaloacetate. (S)-Malate + NAD+ <=> Oxaloacetate + NADH + H+ (R00342, EC 1.1.1.37). Catalysed by malate dehydrogenase: PPE_01588. Alternatively: (S)-Malate + Quinone <=> Oxaloacetate + Hydroquinone (R00361, EC 1.1.5.4). Catalysed by malate dehydrogenase (quinone): PPE_04841.

Tetrahydrofolate biosynthesis, GTP => THF (module M00126, complete in this genome):
(1) GTP <=> Formamidopyrimidine nucleoside triphosphate. GTP + H2O <=> Formamidopyrimidine nucleoside triphosphate (R00428, EC 3.5.4.16). Catalysed by GTP cyclohydrolase IA: PPE_00706.
(2) Formamidopyrimidine nucleoside triphosphate <=> 2,5-Diaminopyrimidine nucleoside triphosphate. Formamidopyrimidine nucleoside triphosphate + H2O <=> 2,5-Diaminopyrimidine nucleoside triphosphate + Formate (R05046, EC 3.5.4.16). Catalysed by GTP cyclohydrolase IA: PPE_00706.
(3) 2,5-Diaminopyrimidine nucleoside triphosphate <=> 2,5-Diamino-6-(5'-triphosphoryl-3',4'-trihydroxy-2'-oxopentyl)-amino-4-oxopyrimidine (R05048, EC 3.5.4.16). Catalysed by GTP cyclohydrolase IA: PPE_00706.
(4) 2,5-Diamino-6-(5'-triphosphoryl-3',4'-trihydroxy-2'-oxopentyl)-amino-4-oxopyrimidine <=> 7,8-Dihydroneopterin 3'-triphosphate. 7,8-Dihydroneopterin 3'-triphosphate + H2O <=> 2,5-Diamino-6-(5'-triphosphoryl-3',4'-trihydroxy-2'-oxopentyl)-amino-4-oxopyrimidine (R04639, EC 3.5.4.16). Catalysed by GTP cyclohydrolase IA: PPE_00706.
(5) 7,8-Dihydroneopterin 3'-triphosphate <=> Dihydroneopterin phosphate. Reaction R04638. No gene is listed for this step.
(6) Dihydroneopterin phosphate <=> 7,8-Dihydroneopterin. Reaction R04621. No gene is listed for this step.
  Alternative to steps 5-6: 7,8-Dihydroneopterin 3'-triphosphate <=> 7,8-Dihydroneopterin. 7,8-Dihydroneopterin 3'-triphosphate + 3 H2O <=> 7,8-Dihydroneopterin + 3 Orthophosphate (R04620, EC 3.1.3.1). Catalysed by alkaline phosphatase: PPE_01311.
(7) 7,8-Dihydroneopterin <=> 6-(Hydroxymethyl)-7,8-dihydropterin. 7,8-Dihydroneopterin <=> Glycolaldehyde + 6-(Hydroxymethyl)-7,8-dihydropterin (R03504, EC 4.1.2.25). Catalysed by 7,8-dihydroneopterin aldolase/epimerase/oxygenase: PPE_00069.
(8) 6-(Hydroxymethyl)-7,8-dihydropterin <=> 6-Hydroxymethyl-7,8-dihydropterin diphosphate. ATP + 6-(Hydroxymethyl)-7,8-dihydropterin <=> AMP + 6-Hydroxymethyl-7,8-dihydropterin diphosphate (R03503, EC 2.7.6.3). Catalysed by 2-amino-4-hydroxy-6-hydroxymethyldihydropteridine diphosphokinase: PPE_00070.
(9) From the product of step 7: 6-(Hydroxymethyl)-7,8-dihydropterin <=> Dihydropteroate. 6-(Hydroxymethyl)-7,8-dihydropterin + 4-Aminobenzoate <=> Dihydropteroate + H2O (R03066, EC 2.5.1.15). Catalysed by dihydropteroate synthase: PPE_00068.
(10) From the product of step 8: 6-Hydroxymethyl-7,8-dihydropterin diphosphate <=> Dihydropteroate. 6-Hydroxymethyl-7,8-dihydropterin diphosphate + 4-Aminobenzoate <=> Diphosphate + Dihydropteroate (R03067, EC 2.5.1.15). Catalysed by dihydropteroate synthase: PPE_00068.
(11) Dihydropteroate <=> Dihydrofolate. ATP + Dihydropteroate + L-Glutamate <=> ADP + Orthophosphate + Dihydrofolate (R02237, EC 6.3.2.12, 6.3.2.17). Catalysed by dihydrofolate synthase / folylpolyglutamate synthase: PPE_03672.
(12) Dihydrofolate <=> Tetrahydrofolate. Tetrahydrofolate + NAD+ <=> Dihydrofolate + NADH + H+ (R00936, EC 1.5.1.3). Catalysed by dihydrofolate reductase: PPE_02527. Alternatively: Tetrahydrofolate + NADP+ <=> Dihydrofolate + NADPH + H+ (R00939, EC 1.5.1.3). Catalysed by dihydrofolate reductase: PPE_02527.

De novo purine biosynthesis, PRPP + glutamine => IMP (module M00048, complete in this genome):
(1) 5-Phospho-alpha-D-ribose 1-diphosphate + L-Glutamine <=> 5-Phosphoribosylamine. 5-Phosphoribosylamine + Diphosphate + L-Glutamate <=> L-Glutamine + 5-Phospho-alpha-D-ribose 1-diphosphate + H2O (R01072, EC 2.4.2.14). Catalysed by amidophosphoribosyltransferase: PPE_00767.
(2) 5-Phosphoribosylamine <=> 5'-Phosphoribosylglycinamide. ATP + 5-Phosphoribosylamine + Glycine <=> ADP + Orthophosphate + 5'-Phosphoribosylglycinamide (R04144, EC 6.3.4.13). Catalysed by phosphoribosylamine---glycine ligase: PPE_00772.
(3) 5'-Phosphoribosylglycinamide <=> 5'-Phosphoribosyl-N-formylglycinamide. 10-Formyltetrahydrofolate + 5'-Phosphoribosylglycinamide <=> Tetrahydrofolate + 5'-Phosphoribosyl-N-formylglycinamide (R04325, EC 2.1.2.2). Catalysed by phosphoribosylglycinamide formyltransferase 1: PPE_00770. Alternatively: Formate + ATP + 5'-Phosphoribosylglycinamide <=> ADP + Orthophosphate + 5'-Phosphoribosyl-N-formylglycinamide (R06974, EC 6.3.1.21). Catalysed by phosphoribosylglycinamide formyltransferase 2: purT (PPE_02648).
(4) 5'-Phosphoribosyl-N-formylglycinamide <=> 2-(Formamido)-N1-(5'-phosphoribosyl)acetamidine. ATP + 5'-Phosphoribosyl-N-formylglycinamide + L-Glutamine + H2O <=> ADP + Orthophosphate + 2-(Formamido)-N1-(5'-phosphoribosyl)acetamidine + L-Glutamate (R04463, EC 6.3.5.3). Catalysed by phosphoribosylformylglycinamidine synthase subunit PurS: PPE_00764; phosphoribosylformylglycinamidine synthase subunit PurQ / glutaminase: PPE_00765; phosphoribosylformylglycinamidine synthase subunit PurL: PPE_00766.
(5) 2-(Formamido)-N1-(5'-phosphoribosyl)acetamidine <=> Aminoimidazole ribotide. ATP + 2-(Formamido)-N1-(5'-phosphoribosyl)acetamidine <=> ADP + Orthophosphate + Aminoimidazole ribotide (R04208, EC 6.3.3.1). Catalysed by phosphoribosylformylglycinamidine cyclo-ligase: PPE_00769.
(6) Aminoimidazole ribotide <=> 5-Carboxyamino-1-(5-phospho-D-ribosyl)imidazole. ATP + Aminoimidazole ribotide + HCO3- <=> ADP + Orthophosphate + 5-Carboxyamino-1-(5-phospho-D-ribosyl)imidazole (R07404, EC 6.3.4.18). Catalysed by 5-(carboxyamino)imidazole ribonucleotide synthase: PPE_00760.
(7) 5-Carboxyamino-1-(5-phospho-D-ribosyl)imidazole <=> 1-(5-Phospho-D-ribosyl)-5-amino-4-imidazolecarboxylate (R07405, EC 5.4.99.18). Catalysed by 5-(carboxyamino)imidazole ribonucleotide mutase: PPE_00759.
(8) 1-(5-Phospho-D-ribosyl)-5-amino-4-imidazolecarboxylate <=> 1-(5'-Phosphoribosyl)-5-amino-4-(N-succinocarboxamide)-imidazole. ATP + 1-(5-Phospho-D-ribosyl)-5-amino-4-imidazolecarboxylate + L-Aspartate <=> ADP + Orthophosphate + 1-(5'-Phosphoribosyl)-5-amino-4-(N-succinocarboxamide)-imidazole (R04591, EC 6.3.2.6). Catalysed by phosphoribosylaminoimidazole-succinocarboxamide synthase: PPE_00763.
(9) 1-(5'-Phosphoribosyl)-5-amino-4-(N-succinocarboxamide)-imidazole <=> 1-(5'-Phosphoribosyl)-5-amino-4-imidazolecarboxamide. 1-(5'-Phosphoribosyl)-5-amino-4-(N-succinocarboxamide)-imidazole <=> Fumarate + 1-(5'-Phosphoribosyl)-5-amino-4-imidazolecarboxamide (R04559, EC 4.3.2.2). Catalysed by adenylosuccinate lyase: PPE_00761.
(10) 1-(5'-Phosphoribosyl)-5-amino-4-imidazolecarboxamide <=> 1-(5'-Phosphoribosyl)-5-formamido-4-imidazolecarboxamide. 10-Formyltetrahydrofolate + 1-(5'-Phosphoribosyl)-5-amino-4-imidazolecarboxamide <=> Tetrahydrofolate + 1-(5'-Phosphoribosyl)-5-formamido-4-imidazolecarboxamide (R04560, EC 2.1.2.3). Catalysed by phosphoribosylaminoimidazolecarboxamide formyltransferase / IMP cyclohydrolase: purH (PPE_00771).
(11) 1-(5'-Phosphoribosyl)-5-formamido-4-imidazolecarboxamide <=> IMP. IMP + H2O <=> 1-(5'-Phosphoribosyl)-5-formamido-4-imidazolecarboxamide (R01127, EC 3.5.4.10). Catalysed by phosphoribosylaminoimidazolecarboxamide formyltransferase / IMP cyclohydrolase: purH.

Pentose phosphate pathway (Pentose phosphate cycle) (module M00004, complete in this genome):
(1) beta-D-Glucose 6-phosphate <=> D-Glucono-1,5-lactone 6-phosphate. beta-D-Glucose 6-phosphate + NADP+ <=> D-Glucono-1,5-lactone 6-phosphate + NADPH + H+ (R02736, EC 1.1.1.363, 1.1.1.49). Catalysed by glucose-6-phosphate 1-dehydrogenase: PPE_02028, PPE_03961. Alternatively: beta-D-Glucose 6-phosphate + NAD+ <=> D-Glucono-1,5-lactone 6-phosphate + NADH + H+ (R10907, EC 1.1.1.363). Catalysed by glucose-6-phosphate 1-dehydrogenase: PPE_02028, PPE_03961.
(2) D-Glucono-1,5-lactone 6-phosphate <=> 6-Phospho-D-gluconate. D-Glucono-1,5-lactone 6-phosphate + H2O <=> 6-Phospho-D-gluconate (R02035, EC 3.1.1.31). Catalysed by 6-phosphogluconolactonase: PPE_00469, PPE_02033.
(3) 6-Phospho-D-gluconate <=> D-Ribulose 5-phosphate. 6-Phospho-D-gluconate + NADP+ <=> D-Ribulose 5-phosphate + CO2 + NADPH + H+ (R01528, EC 1.1.1.44). Catalysed by 6-phosphogluconate dehydrogenase: PPE_02029, PPE_02966. Alternatively: 6-Phospho-D-gluconate + NAD+ <=> D-Ribulose 5-phosphate + CO2 + NADH + H+ (R10221, EC 1.1.1.343). Catalysed by 6-phosphogluconate dehydrogenase: PPE_02029, PPE_02966.
(4) D-Ribulose 5-phosphate <=> D-Xylulose 5-phosphate (R01529, EC 5.1.3.1). Catalysed by ribulose-phosphate 3-epimerase: PPE_02911.
(5) From the product of step 3: D-Ribulose 5-phosphate <=> D-Ribose 5-phosphate. D-Ribose 5-phosphate <=> D-Ribulose 5-phosphate (R01056, EC 5.3.1.6). Catalysed by ribose 5-phosphate isomerase A: PPE_01811.
(6) D-Ribose 5-phosphate + D-Xylulose 5-phosphate <=> Sedoheptulose 7-phosphate + D-Glyceraldehyde 3-phosphate. Sedoheptulose 7-phosphate + D-Glyceraldehyde 3-phosphate <=> D-Ribose 5-phosphate + D-Xylulose 5-phosphate (R01641, EC 2.2.1.1). Catalysed by transketolase: PPE_01269.
(7) Sedoheptulose 7-phosphate + D-Glyceraldehyde 3-phosphate <=> D-Erythrose 4-phosphate + D-Fructose 6-phosphate (R08575, EC 2.2.1.2). Catalysed by transaldolase: PPE_01804.
(8) D-Erythrose 4-phosphate + D-Xylulose 5-phosphate <=> D-Fructose 6-phosphate + D-Glyceraldehyde 3-phosphate. D-Fructose 6-phosphate + D-Glyceraldehyde 3-phosphate <=> D-Erythrose 4-phosphate + D-Xylulose 5-phosphate (R01067, EC 2.2.1.1). Catalysed by transketolase: PPE_01269.
(9) D-Fructose 6-phosphate <=> alpha-D-Glucose 6-phosphate. alpha-D-Glucose 6-phosphate <=> D-Fructose 6-phosphate (R13199, EC 5.3.1.9). Catalysed by glucose-6-phosphate isomerase: pgi (PPE_01272).
(10) alpha-D-Glucose 6-phosphate <=> beta-D-Glucose 6-phosphate (R02739, EC 5.3.1.9). Catalysed by glucose-6-phosphate isomerase: pgi.

Valine/isoleucine biosynthesis, pyruvate => valine / 2-oxobutanoate => isoleucine (module M00019, complete in this genome):
(1) Pyruvate <=> (S)-2-Acetolactate. (S)-2-Acetolactate + CO2 <=> 2 Pyruvate (R00226, EC 2.2.1.6). Catalysed by acetolactate synthase I/II/III large subunit: fusD (PPE_00080), PPE_01370, PPE_02046; acetolactate synthase I/III small subunit: PPE_01371.
(2) (S)-2-Acetolactate <=> 3-Hydroxy-3-methyl-2-oxobutanoic acid (R05071, EC 1.1.1.86). Catalysed by ketol-acid reductoisomerase: PPE_01372.
(3) 3-Hydroxy-3-methyl-2-oxobutanoic acid => (R)-2,3-Dihydroxy-3-methylbutanoate. (R)-2,3-Dihydroxy-3-methylbutanoate + NADP+ <=> 3-Hydroxy-3-methyl-2-oxobutanoic acid + NADPH + H+ (R04440, EC 1.1.1.86). Catalysed by ketol-acid reductoisomerase: PPE_01372.
  Alternative to steps 2-3: (S)-2-Acetolactate => (R)-2,3-Dihydroxy-3-methylbutanoate. (R)-2,3-Dihydroxy-3-methylbutanoate + NADP+ <=> (S)-2-Acetolactate + NADPH + H+ (R04439, EC 1.1.1.86). Catalysed by ketol-acid reductoisomerase: PPE_01372.
(4) (R)-2,3-Dihydroxy-3-methylbutanoate <=> 3-Methyl-2-oxobutanoic acid. (R)-2,3-Dihydroxy-3-methylbutanoate <=> 3-Methyl-2-oxobutanoic acid + H2O (R04441, EC 4.2.1.9). Catalysed by dihydroxy-acid dehydratase: PPE_03565.
(5) 3-Methyl-2-oxobutanoic acid <=> L-Valine. L-Valine + 2-Oxoglutarate <=> 3-Methyl-2-oxobutanoic acid + L-Glutamate (R01214, EC 2.6.1.42). Catalysed by branched-chain amino acid aminotransferase: PPE_03649.
(6) New starting compound: 2-Oxobutanoate <=> (S)-2-Aceto-2-hydroxybutanoate. Pyruvate + 2-Oxobutanoate <=> (S)-2-Aceto-2-hydroxybutanoate + CO2 (R08648, EC 2.2.1.6). Catalysed by acetolactate synthase I/II/III large subunit: fusD, PPE_01370, PPE_02046; acetolactate synthase I/III small subunit: PPE_01371.
(7) (S)-2-Aceto-2-hydroxybutanoate <=> (R)-3-Hydroxy-3-methyl-2-oxopentanoate (R05069, EC 1.1.1.86). Catalysed by ketol-acid reductoisomerase: PPE_01372.
(8) (R)-3-Hydroxy-3-methyl-2-oxopentanoate => (R)-2,3-Dihydroxy-3-methylpentanoate. (R)-2,3-Dihydroxy-3-methylpentanoate + NADP+ <=> (R)-3-Hydroxy-3-methyl-2-oxopentanoate + NADPH + H+ (R05068, EC 1.1.1.86). Catalysed by ketol-acid reductoisomerase: PPE_01372.
(9) (R)-2,3-Dihydroxy-3-methylpentanoate <=> (S)-3-Methyl-2-oxopentanoic acid. (R)-2,3-Dihydroxy-3-methylpentanoate <=> (S)-3-Methyl-2-oxopentanoic acid + H2O (R05070, EC 4.2.1.9). Catalysed by dihydroxy-acid dehydratase: PPE_03565.
(10) (S)-3-Methyl-2-oxopentanoic acid <=> L-Isoleucine. L-Isoleucine + 2-Oxoglutarate <=> (S)-3-Methyl-2-oxopentanoic acid + L-Glutamate (R02199, EC 2.6.1.42). Catalysed by branched-chain amino acid aminotransferase: PPE_03649.

Methionine salvage pathway (module M00034, complete in this genome):
(1) L-Methionine <=> S-Adenosyl-L-methionine. Orthophosphate + Diphosphate + S-Adenosyl-L-methionine <=> ATP + L-Methionine + H2O (R00177, EC 2.5.1.6). Catalysed by S-adenosylmethionine synthetase: PPE_04428.
(2) S-Adenosyl-L-methionine <=> S-Adenosylmethioninamine. S-Adenosyl-L-methionine + H+ <=> S-Adenosylmethioninamine + CO2 (R00178, EC 4.1.1.50). Catalysed by S-adenosylmethionine decarboxylase: PPE_01306, PPE_03683.
(3) S-Adenosylmethioninamine <=> 5'-Methylthioadenosine. S-Adenosylmethioninamine + Putrescine <=> 5'-Methylthioadenosine + Spermidine (R01920, EC 2.5.1.16). Catalysed by spermidine synthase: PPE_00120.
(4) 5'-Methylthioadenosine <=> 5-Methylthio-D-ribose. 5'-Methylthioadenosine + H2O <=> Adenine + 5-Methylthio-D-ribose (R01401, EC 3.2.2.9). Catalysed by adenosylhomocysteine nucleosidase: PPE_02954, PPE_03405.
(5) 5-Methylthio-D-ribose <=> S-Methyl-5-thio-D-ribose 1-phosphate. ATP + 5-Methylthio-D-ribose <=> ADP + S-Methyl-5-thio-D-ribose 1-phosphate (R04143, EC 2.7.1.100). Catalysed by 5-methylthioribose kinase: mtnK (PPE_01538).
  Alternative to steps 4-5: 5'-Methylthioadenosine <=> S-Methyl-5-thio-D-ribose 1-phosphate. 5'-Methylthioadenosine + Orthophosphate <=> Adenine + S-Methyl-5-thio-D-ribose 1-phosphate (R01402, EC 2.4.2.28). Catalysed by purine-nucleoside/S-methyl-5'-thioadenosine phosphorylase / adenosine deaminase: PPE_03117.
(6) S-Methyl-5-thio-D-ribose 1-phosphate <=> S-Methyl-5-thio-D-ribulose 1-phosphate (R04420, EC 5.3.1.23). Catalysed by methylthioribose-1-phosphate isomerase: mtnA (PPE_01537).
(7) S-Methyl-5-thio-D-ribulose 1-phosphate <=> 2,3-Diketo-5-methylthiopentyl-1-phosphate. S-Methyl-5-thio-D-ribulose 1-phosphate <=> 2,3-Diketo-5-methylthiopentyl-1-phosphate + H2O (R07392, EC 4.2.1.109). Catalysed by methylthioribulose-1-phosphate dehydratase: mtnB (PPE_02691).
(8) 2,3-Diketo-5-methylthiopentyl-1-phosphate <=> 2-Hydroxy-3-keto-5-methylthiopentenyl-1-phosphate (R07393, EC 5.3.2.5). Catalysed by 2,3-diketo-5-methylthiopentyl-1-phosphate enolase: mtnW (PPE_02689).
(9) 2-Hydroxy-3-keto-5-methylthiopentenyl-1-phosphate <=> 1,2-Dihydroxy-5-(methylthio)pent-1-en-3-one. 2-Hydroxy-3-keto-5-methylthiopentenyl-1-phosphate + H2O <=> 1,2-Dihydroxy-5-(methylthio)pent-1-en-3-one + Orthophosphate (R07394, EC 3.1.3.87). Catalysed by 2-hydroxy-3-keto-5-methylthiopentenyl-1-phosphate phosphatase: mtnX (PPE_02690).
(10) 1,2-Dihydroxy-5-(methylthio)pent-1-en-3-one <=> 4-Methylthio-2-oxobutanoic acid. 1,2-Dihydroxy-5-(methylthio)pent-1-en-3-one + Oxygen <=> 4-Methylthio-2-oxobutanoic acid + Formate (R07364, EC 1.13.11.54). Catalysed by 1,2-dihydroxy-3-keto-5-methylthiopentene dioxygenase: PPE_02563.
(11) 4-Methylthio-2-oxobutanoic acid => L-Methionine. L-Glutamine + 4-Methylthio-2-oxobutanoic acid <=> 2-Oxoglutaramate + L-Methionine (R12507, EC 2.6.1.117). Catalysed by L-glutamine---4-(methylsulfanyl)-2-oxobutanoate aminotransferase: PPE_02685, PPE_03406.

Histidine biosynthesis, PRPP => histidine (module M00026, complete in this genome):
(1) 5-Phospho-alpha-D-ribose 1-diphosphate <=> 1-(5-Phospho-D-ribosyl)-ATP. 1-(5-Phospho-D-ribosyl)-ATP + Diphosphate <=> ATP + 5-Phospho-alpha-D-ribose 1-diphosphate (R01071, EC 2.4.2.17). Catalysed by ATP phosphoribosyltransferase: hisG (PPE_00174); ATP phosphoribosyltransferase regulatory subunit: PPE_00173.
(2) 1-(5-Phospho-D-ribosyl)-ATP <=> Phosphoribosyl-AMP. 1-(5-Phospho-D-ribosyl)-ATP + H2O <=> Phosphoribosyl-AMP + Diphosphate (R04035, EC 3.6.1.31). Catalysed by phosphoribosyl-AMP cyclohydrolase / phosphoribosyl-ATP pyrophosphohydrolase: PPE_00180.
(3) Phosphoribosyl-AMP <=> 5-(5-Phospho-D-ribosylaminoformimino)-1-(5-phosphoribosyl)-imidazole-4-carboxamide. Phosphoribosyl-AMP + H2O <=> 5-(5-Phospho-D-ribosylaminoformimino)-1-(5-phosphoribosyl)-imidazole-4-carboxamide (R04037, EC 3.5.4.19). Catalysed by phosphoribosyl-AMP cyclohydrolase / phosphoribosyl-ATP pyrophosphohydrolase: PPE_00180.
(4) 5-(5-Phospho-D-ribosylaminoformimino)-1-(5-phosphoribosyl)-imidazole-4-carboxamide <=> N-(5'-Phospho-D-1'-ribulosylformimino)-5-amino-1-(5''-phospho-D-ribosyl)-4-imidazolecarboxamide (R04640, EC 5.3.1.16). Catalysed by phosphoribosylformimino-5-aminoimidazole carboxamide ribotide isomerase: PPE_00178.
(5) N-(5'-Phospho-D-1'-ribulosylformimino)-5-amino-1-(5''-phospho-D-ribosyl)-4-imidazolecarboxamide <=> D-erythro-1-(Imidazol-4-yl)glycerol 3-phosphate. N-(5'-Phospho-D-1'-ribulosylformimino)-5-amino-1-(5''-phospho-D-ribosyl)-4-imidazolecarboxamide + L-Glutamine <=> D-erythro-1-(Imidazol-4-yl)glycerol 3-phosphate + 1-(5'-Phosphoribosyl)-5-amino-4-imidazolecarboxamide + L-Glutamate (R04558, EC 4.3.2.10). Catalysed by imidazole glycerol-phosphate synthase subunit HisF: PPE_00179; imidazole glycerol-phosphate synthase subunit HisH: hisH (PPE_00177).
(6) D-erythro-1-(Imidazol-4-yl)glycerol 3-phosphate <=> 3-(Imidazol-4-yl)-2-oxopropyl phosphate. D-erythro-1-(Imidazol-4-yl)glycerol 3-phosphate <=> 3-(Imidazol-4-yl)-2-oxopropyl phosphate + H2O (R03457, EC 4.2.1.19). Catalysed by imidazoleglycerol-phosphate dehydratase: PPE_00176.
